39777.9 (emmamglass/Bacterial_Pathogens_GENRE_Database): D-Glutamine and D-glutamate metabolism
Organism: Veillonella atypica
3 reactions and 3 genes.
The model file names no subsystems; reactions are grouped by the subsystem or pathway that their identifiers have in BiGG, VMH, KEGG or MetaCyc, so a group may be only a fragment of its pathway.
The model names genes by KEGG entries, such as vat:B7L28_02275. These are probably homologs, not this organism's own genes.

- L-Glutamate <=> D-Glutamate in the cytosol. Glutamate Racemase (EC 5.1.1.3), encoded by vat:B7L28_02275.
- UDP-N-acetylmuramoyl-L-alanine + D-Glutamate + ATP => UDP-N-acetylmuramoyl-L-alanyl-D-glutamate + ADP + Phosphate + H+ in the cytosol. UDP-N-acetylmuramoyl-L-alanine:D-glutamate ligase(ADP-forming) (EC 6.3.2.9), encoded by vat:B7L28_05500.
- ATP + L-Alanine + UDP-MurNAc => ADP + Phosphate + H+ + UDP-N-acetylmuramoyl-L-alanine in the cytosol. UDP-N-acetylmuramate:L-alanine ligase (ADP-forming) (EC 6.3.2.8), encoded by vat:B7L28_05490.

Genes: vat:B7L28_05500, vat:B7L28_02275, vat:B7L28_05490